output_orthofinder_from_HS (PaulineGHG/aucomana): lipid IVA biosynthesis (P. putida)
Organism: an organism or community that the file does not name
5 reactions and 5 genes.

reaction | equation | compartment | EC | gene rule | PMID
UDP-3-O-[3-hydroxymyristoyl] glucosamine N-acyltransferase | a (3R)-3-hydroxydodecanoyl-[acp] + UDP-3-O-(3-hydroxydecanoyl)-α-D-glucosamine => UDP-2-N-[(3R)-3-hydroxydodecanoyl]-3-O-[(3R)-3-hydroxydecanoyl]-α-D-glucosamine + a soluble [acyl-carrier protein] + H+ | cytosol | - | SF0169 | -
lipid-A-disaccharide synthase | UDP-2-N-[(3R)-3-hydroxydodecanoyl]-3-O-[(3R)-3-hydroxydecanoyl]-α-D-glucosamine + lipid X (P. putida) => lipid A disaccharide (P. putida) + UDP + H+ | cytosol | - | SF0172 | -
tetraacyldisaccharide 4'-kinase | lipid A disaccharide (P. putida) + ATP => lipid IVA (P. putida) + ADP + H+ | cytosol | - | SF0911 | -
UDP-2,3-diacylglucosamine hydrolase | UDP-2-N-[(3R)-3-hydroxydodecanoyl]-3-O-[(3R)-3-hydroxydecanoyl]-α-D-glucosamine + H2O => UMP + lipid X (P. putida) + 2 H+ | cytosol | - | SF0455 | -
acyl-[acyl-carrier-protein]-UDP-N- acetylglucosamine O-acyltransferase | UDP-N-acetyl-α-D-glucosamine + a (3R)-3-hydroxydecanoyl-[acp] => UDP-3-O-[(3R)-3-hydroxydecanoyl]-N-acetyl-α-D-glucosamine + a soluble [acyl-carrier protein] | cytosol | - | SF0171 | -

Genes: SF0911, SF0172, SF0455, SF0169, SF0171